SRR22360817_bin.7 (ParkinsonLab/Chicken_microbiome): PYR-TO-BUT-NADPH
Organism: an organism or community that the file does not name
3 reactions and 1 gene.

1. (S)-3-Hydroxybutanoyl-CoA:NADP+ oxidoreductase, EC 1.1.1.157
   H+ + NADPH + Acetoacetyl-CoA -> NADP + (S)-3-Hydroxybutyryl-CoA  (cytosol)
   Genes: k141_31995_1298_537
   KEGG R01976; MetaNetX MNXR100565

2. (S)-3-Hydroxybutanoyl-CoA:NADP+ oxidoreductase, EC 1.1.1.157
   2 H+ + NADPH + Acetoacetyl-CoA -> NADP + 3-Hydroxybutanoyl-CoA  (cytosol)
   Genes: k141_31995_1298_537
   KEGG R05576; MetaNetX MNXR109694

3. (S)-3-hydroxyacyl-CoA:NAD+ oxidoreductase, EC 1.1.1.157
   H+ + NADH + 3-Oxoadipyl-CoA -> NAD + (3S)-3-Hydroxyadipyl-CoA  (cytosol)
   Genes: k141_31995_1298_537
   KEGG R06941; MetaNetX MNXR100555